One subsystem of AGORA2 Escherichia coli O104 H4 str 11 3677, a genome-scale metabolic model of Escherichia coli O104 H4 str 11 3677, version 2.01: 205 reactions and 76 genes (part 2 of 2).

- Glycerol 3-phosphate + proton + fa1coa,Iso-C14:0 CoA Isotetradecanoyl-CoA → 1-isotetradecanoyl-sn-glycerol 3-phosphate (12-methyl-tridecanoyl, iso-C14) + Coenzyme A in the cytosol. isotetradecanoyl-glycerol-3-phosphate O-acyltransferase (EC 2.3.1.15), encoded by (EUFG_RS01285 or WP_001272796.1) or (EUFG_RS06530 and EUFG_RS17490).
- 1-isotetradecanoyl-sn-glycerol 3-phosphate (12-methyl-tridecanoyl, iso-C14) + fa1coa,Iso-C14:0 CoA Isotetradecanoyl-CoA → Coenzyme A + proton + 1,2-diisotetradecanoyl-sn-glycerol 3-phosphate (12-methyl-tridecanoyl, iso-C14) in the cytosol. isotetradecanoyl-1-acylglycerol-3-phosphate O-acyltransferase (EC 2.3.1.51), encoded by EUFG_RS06710 or WP_000965703.1.
- CTP + proton + 1,2-diisotetradecanoyl-sn-glycerol 3-phosphate (12-methyl-tridecanoyl, iso-C14) → CDP-1,2-diisotetradecanoylglycerol (12-methyl-tridecanoyl, iso-C14) + Diphosphate in the cytosol. isotetradecanoyl-phosphatidate cytidylyltransferase (EC 2.7.7.41), encoded by WP_000922446.1 or EUFG_RS22890 or EUFG_RS15910.
- CDP-1,2-diisotetradecanoylglycerol (12-methyl-tridecanoyl, iso-C14) + Glycerol 3-phosphate → CMP + proton + Phosphatidylglycerophosphate (12-methyltridecanoyl, iso-C14) in the cytosol. isotetradecanoyl-CDPdiacylglycerolsn-glycerol-3-phosphate 3-phosphatidyltransferase (EC 2.7.8.5), encoded by WP_001160187.1 or EUFG_RS12650 or EUFG_RS15915.
- Water + Phosphatidylglycerophosphate (12-methyltridecanoyl, iso-C14) → Phosphatidylglycerol (12-methyltridecanoyl, iso-C14) + hydrogenphosphate in the cytosol. isotetradecanoyl-Phosphatidylglycerophosphate phosphohydrolase (EC 3.1.3.27), encoded by (WP_000154044.1 or EUFG_RS21655) or (WP_001256538.1 or EUFG_RS16400).
- CDP-1,2-diisotetradecanoylglycerol (12-methyl-tridecanoyl, iso-C14) + L-serine → CMP + proton + Phosphatidylserine (12-methyl-tridecanoyl, iso-C14) in the cytosol. isotetradecanoyl-CDPdiacylglycerol-serine O-phosphatidyltransferase (EC 2.7.8.8), encoded by EUFG_RS09195.
- proton + Phosphatidylserine (12-methyl-tridecanoyl, iso-C14) → Carbon dioxide + Phosphatidylethanolamine (12-methyl-tridecanoyl, iso-C14) in the cytosol. isotetradecanoyl-phosphatidylserine decarboxylase (EC 4.1.1.65), encoded by EUFG_RS24905.
- Glycerol 3-phosphate + proton + fa3coa,Iso-C15:0 CoA Isopentadecanoyl-CoA → 1-isopentadecanoyl-sn-glycerol 3-phosphate (13-methyl-tetradecanoyl, iso-C15) + Coenzyme A in the cytosol. isopentadecanoyl-glycerol-3-phosphate O-acyltransferase (EC 2.3.1.15), encoded by (EUFG_RS01285 or WP_001272796.1) or (EUFG_RS17490 and EUFG_RS06530).
- 1-isopentadecanoyl-sn-glycerol 3-phosphate (13-methyl-tetradecanoyl, iso-C15) + fa3coa,Iso-C15:0 CoA Isopentadecanoyl-CoA → Coenzyme A + proton + 1,2-diisopentadecanoyl-sn-glycerol 3-phosphate (13-methyl-tetradecanoyl, iso-C15) in the cytosol. isopentadecanoyl-1-acylglycerol-3-phosphate O-acyltransferase (EC 2.3.1.51), encoded by WP_000965703.1 or EUFG_RS06710.
- CTP + proton + 1,2-diisopentadecanoyl-sn-glycerol 3-phosphate (13-methyl-tetradecanoyl, iso-C15) → CDP-1,2-diisopentadecanoylglycerol (13-methyl-tetradecanoyl, iso-C15) + Diphosphate in the cytosol. isopentadecanoyl-phosphatidate cytidylyltransferase (EC 2.7.7.41), encoded by EUFG_RS22890 or EUFG_RS15910 or WP_000922446.1.
- CDP-1,2-diisopentadecanoylglycerol (13-methyl-tetradecanoyl, iso-C15) + Glycerol 3-phosphate → CMP + proton + Phosphatidylglycerophosphate (13-methyltetradecanoyl, iso-C15) in the cytosol. isopentadecanoyl-CDPdiacylglycerolsn-glycerol-3-phosphate 3-phosphatidyltransferase (EC 2.7.8.5), encoded by WP_001160187.1 or EUFG_RS12650 or EUFG_RS15915.
- Water + Phosphatidylglycerophosphate (13-methyltetradecanoyl, iso-C15) → Phosphatidylglycerol (13-methyltetradecanoyl, iso-C15) + hydrogenphosphate in the cytosol. isopentadecanoyl-Phosphatidylglycerophosphate phosphohydrolase (EC 3.1.3.27), encoded by (WP_000154044.1 or EUFG_RS21655) or (EUFG_RS16400 or WP_001256538.1).
- CDP-1,2-diisopentadecanoylglycerol (13-methyl-tetradecanoyl, iso-C15) + L-serine → CMP + proton + Phosphatidylserine (13-methyl-tetradecanoyl, iso-C15) in the cytosol. isopentadecanoyl-CDPdiacylglycerol-serine O-phosphatidyltransferase (EC 2.7.8.8), encoded by EUFG_RS09195.
- proton + Phosphatidylserine (13-methyl-tetradecanoyl, iso-C15) → Carbon dioxide + Phosphatidylethanolamine (13-methyl-tetradecanoyl, iso-C15) in the cytosol. isopentadecanoyl-phosphatidylserine decarboxylase (EC 4.1.1.65), encoded by EUFG_RS24905.
- Glycerol 3-phosphate + proton + fa6coa,Iso-C16:0 CoA Isohexadecanoyl-CoA → 1-isohexadecanoyl-sn-glycerol 3-phosphate (14-methyl-pentadecanoyl, iso-C16) + Coenzyme A in the cytosol. isohexadecanoyl-glycerol-3-phosphate O-acyltransferase (EC 2.3.1.15), encoded by (WP_001272796.1 or EUFG_RS01285) or (EUFG_RS06530 and EUFG_RS17490).
- 1-isohexadecanoyl-sn-glycerol 3-phosphate (14-methyl-pentadecanoyl, iso-C16) + fa6coa,Iso-C16:0 CoA Isohexadecanoyl-CoA → Coenzyme A + proton + 1,2-diisohexadecanoyl-sn-glycerol 3-phosphate (14-methyl-pentadecanoyl, iso-C16) in the cytosol. isohexadecanoyl-1-acylglycerol-3-phosphate O-acyltransferase (EC 2.3.1.51), encoded by EUFG_RS06710 or WP_000965703.1.
- CTP + proton + 1,2-diisohexadecanoyl-sn-glycerol 3-phosphate (14-methyl-pentadecanoyl, iso-C16) → CDP-1,2-diisohexadecanoylglycerol (14-methyl-pentadecanoyl, iso-C16) + Diphosphate in the cytosol. isohexadecanoyl-phosphatidate cytidylyltransferase (EC 2.7.7.41), encoded by EUFG_RS15910 or EUFG_RS22890 or WP_000922446.1.
- CDP-1,2-diisohexadecanoylglycerol (14-methyl-pentadecanoyl, iso-C16) + Glycerol 3-phosphate → CMP + proton + Phosphatidylglycerophosphate (14-methylpentadecanoyl, iso-C16) in the cytosol. isohexadecanoyl-CDPdiacylglycerolsn-glycerol-3-phosphate 3-phosphatidyltransferase (EC 2.7.8.5), encoded by WP_001160187.1 or EUFG_RS12650 or EUFG_RS15915.
- Water + Phosphatidylglycerophosphate (14-methylpentadecanoyl, iso-C16) → Phosphatidylglycerol (14-methylpentadecanoyl, iso-C16) + hydrogenphosphate in the cytosol. isohexadecanoyl-Phosphatidylglycerophosphate phosphohydrolase (EC 3.1.3.27), encoded by (WP_000154044.1 or EUFG_RS21655) or (WP_001256538.1 or EUFG_RS16400).
- CDP-1,2-diisohexadecanoylglycerol (14-methyl-pentadecanoyl, iso-C16) + L-serine → CMP + proton + Phosphatidylserine (14-methyl-pentadecanoyl, iso-C16) in the cytosol. isohexadecanoyl-CDPdiacylglycerol-serine O-phosphatidyltransferase (EC 2.7.8.8), encoded by EUFG_RS09195.
- proton + Phosphatidylserine (14-methyl-pentadecanoyl, iso-C16) → Carbon dioxide + Phosphatidylethanolamine (14-methyl-pentadecanoyl, iso-C16) in the cytosol. isohexadecanoyl-phosphatidylserine decarboxylase (EC 4.1.1.65), encoded by EUFG_RS24905.
- Glycerol 3-phosphate + fa11coa, Iso-C17:0 CoA Isoheptadecanoyl-CoA → 1-isoheptadecanoyl-sn-glycerol 3-phosphate (15-methyl-hexadecanoyl, iso-C17) + Coenzyme A in the cytosol. isoheptadecanoyl-glycerol-3-phosphate O-acyltransferase (EC 2.3.1.15), encoded by (EUFG_RS01285 or WP_001272796.1) or (EUFG_RS06530 and EUFG_RS17490).
- 1-isoheptadecanoyl-sn-glycerol 3-phosphate (15-methyl-hexadecanoyl, iso-C17) + fa11coa, Iso-C17:0 CoA Isoheptadecanoyl-CoA → Coenzyme A + 1,2-diisoheptadecanoyl-sn-glycerol 3-phosphate (15-methyl-hexadecanoyl, iso-C17) in the cytosol. isoheptadecanoyl-1-acylglycerol-3-phosphate O-acyltransferase (EC 2.3.1.51), encoded by WP_000965703.1 or EUFG_RS06710.
- CTP + proton + 1,2-diisoheptadecanoyl-sn-glycerol 3-phosphate (15-methyl-hexadecanoyl, iso-C17) → CDP-1,2-diisoheptadecanoylglycerol (15-methyl-hexadecanoyl, iso-C17) + Diphosphate in the cytosol. isoheptadecanoyl-phosphatidate cytidylyltransferase (EC 2.7.7.41), encoded by WP_000922446.1 or EUFG_RS22890 or EUFG_RS15910.
- CDP-1,2-diisoheptadecanoylglycerol (15-methyl-hexadecanoyl, iso-C17) + Glycerol 3-phosphate → CMP + proton + Phosphatidylglycerophosphate (15-methyl-hexadecanoyl, iso-C17) in the cytosol. isoheptadecanoyl-CDPdiacylglycerolsn-glycerol-3-phosphate 3-phosphatidyltransferase (EC 2.7.8.5), encoded by EUFG_RS15915 or EUFG_RS12650 or WP_001160187.1.
- Water + Phosphatidylglycerophosphate (15-methyl-hexadecanoyl, iso-C17) → Phosphatidylglycerol (15-methyl-hexadecanoyl, iso-C17) + hydrogenphosphate in the cytosol. isoheptadecanoyl-Phosphatidylglycerophosphate phosphohydrolase (EC 3.1.3.27), encoded by (EUFG_RS21655 or WP_000154044.1) or (WP_001256538.1 or EUFG_RS16400).
- CDP-1,2-diisoheptadecanoylglycerol (15-methyl-hexadecanoyl, iso-C17) + L-serine → CMP + proton + Phosphatidylserine (15-methyl-hexadecanoyl, iso-C17) in the cytosol. isoheptadecanoyl-CDPdiacylglycerol-serine O-phosphatidyltransferase (EC 2.7.8.8), encoded by EUFG_RS09195.
- proton + Phosphatidylserine (15-methyl-hexadecanoyl, iso-C17) → Carbon dioxide + Phosphatidylethanolamine (15-methyl-hexadecanoyl, iso-C17) in the cytosol. isoheptadecanoyl-phosphatidylserine decarboxylase (EC 4.1.1.65), encoded by EUFG_RS24905.
- Glycerol 3-phosphate + Nicotinamide adenine dinucleotide ⇌ Dihydroxyacetone phosphate + proton + Nicotinamide adenine dinucleotide - reduced in the cytosol. Glycerol-3-Phosphate Dehydrogenase (NAD) (EC 1.1.1.94), encoded by EUFG_RS03725 or EUFG_RS03725.
- Dihydroxyacetone phosphate + Water → glycerone + hydrogenphosphate in the cytosol. Alkaline Phosphatase (EC 3.1.3.1), encoded by EUFG_RS21820 or WP_001351506.1.
- Acyl coenzyme A + Dihydroxyacetone phosphate ⇌ 1-acylglycerone 3-phosphate(2-) + Coenzyme A + proton in the cytosol. Acyl-CoA:glycerone-phosphate O-acyltransferase, encoded by WP_001122789.1 or EUFG_RS01445.
- Glycerol 3-phosphate + Nicotinamide adenine dinucleotide phosphate → Dihydroxyacetone phosphate + proton + Nicotinamide adenine dinucleotide phosphate - reduced in the cytosol. glycerol-3-phosphate dehydrogenase (NADP) (EC 1.1.1.94), encoded by EUFG_RS03725 or EUFG_RS03725.
- Glycerol 3-phosphate + Ubiquinone-8 → Dihydroxyacetone phosphate + Ubiquinol-8 in the cytosol. glycerol-3-phosphate dehydrogenase (ubiquinone-8) (EC 1.1.99.5), encoded by WP_000448139.1.
- Glycerol 3-phosphate + Menaquinone 8 → Dihydroxyacetone phosphate + Menaquinol 8 in the cytosol. glycerol-3-phosphate dehydrogenase (menaquinone-8) (EC 1.1.99.5), encoded by EUFG_RS04810 or ((WP_001209921.1 or EUFG_RS10950) and (EUFG_RS10955 or WP_000857257.1)).
- 2-Demethylmenaquinone 8 + Glycerol 3-phosphate → 2-Demethylmenaquinol 8 + Dihydroxyacetone phosphate in the cytosol. glycerol-3-phosphate dehydrogenase (demethylmenaquinone-8) (EC 1.1.99.5), encoded by EUFG_RS04810 or ((WP_001209921.1 or EUFG_RS10950) and (WP_000857257.1 or EUFG_RS10955)).
- Flavin adenine dinucleotide oxidized + Glycerol 3-phosphate → Dihydroxyacetone phosphate + Flavin adenine dinucleotide reduced in the cytosol. glycerol 3 phosphate dehydrogenase FAD irreversible, encoded by (WP_001209921.1 or EUFG_RS10950) or EUFG_RS04810 or (EUFG_RS10955 or WP_000857257.1) or WP_000448139.1.
- Glycerol + Nicotinamide adenine dinucleotide phosphate ⇌ D-Glyceraldehyde + proton + Nicotinamide adenine dinucleotide phosphate - reduced in the cytosol. Glycerol:NADP+ Oxidoreductase (EC 1.1.1.72), encoded by WP_001058807.1.
- CDP-1,2-ditetradecanoylglycerol + L-serine → CMP + proton + phosphatidylserine (ditetradecanoyl, n-C14:0) in the cytosol. Phosphatidylserine syntase (n-C14:0) (EC 2.7.8.8), encoded by EUFG_RS09195.
- proton + phosphatidylserine (ditetradecanoyl, n-C14:0) → Carbon dioxide + phosphatidylethanolamine (ditetradecanoyl, n-C14:0) in the cytosol. Phosphatidylserine decarboxylase (n-C14:0) (EC 4.1.1.65), encoded by EUFG_RS24905.
- N-Acyl-L-amino acid + Water ⇌ R total + proton + L-2-Amino acid in the cytosol. N-Acyl-L-amino-acid amidohydrolase, encoded by WP_001277801.1.
- ATP + Coenzyme A + Pimelate → AMP + Pimeloyl-CoA + Diphosphate in the cytosol. 6-carboxyhexanoate-CoA ligase (EC 6.2.1.14), no gene assigned.
- 1,2-Diacyl-sn-glycerol (didodecanoyl, n-C12:0) + ATP → ADP + proton + 1,2-didodecanoyl-sn-glycerol 3-phosphate in the cytosol. diacylglycerol kinase (n-C12:0) (EC 2.7.1.107), encoded by EUFG_RS01280 or WP_000002907.1.
- 1,2-Diacyl-sn-glycerol (ditetradecanoyl, n-C14:0) + ATP → ADP + proton + 1,2-ditetradecanoyl-sn-glycerol 3-phosphate in the cytosol. diacylglycerol kinase (n-C14:0) (EC 2.7.1.107), encoded by EUFG_RS01280 or WP_000002907.1.
- 1,2-Diacyl-sn-glycerol (ditetradec-7-enoyl, n-C14:1) + ATP → ADP + proton + 1,2-ditetradec-7-enoyl-sn-glycerol 3-phosphate in the cytosol. diacylglycerol kinase (n-C14:1) (EC 2.7.1.107), encoded by EUFG_RS01280 or WP_000002907.1.
- 1,2-Diacyl-sn-glycerol (dihexadecanoyl, n-C16:0) + ATP → ADP + proton + 1,2-dihexadecanoyl-sn-glycerol 3-phosphate in the cytosol. diacylglycerol kinase (n-C16:0) (EC 2.7.1.107), encoded by WP_000002907.1 or EUFG_RS01280.
- 1,2-Diacyl-sn-glycerol (dihexadec-9-enoyl, n-C16:1) + ATP → ADP + proton + 1,2-dihexadec-9-enoyl-sn-glycerol 3-phosphate in the cytosol. diacylglycerol kinase (n-C16:1) (EC 2.7.1.107), encoded by EUFG_RS01280 or WP_000002907.1.
- 1,2-Diacyl-sn-glycerol (dioctadecanoyl, n-C18:0) + ATP → ADP + proton + 1,2-dioctadecanoyl-sn-glycerol 3-phosphate in the cytosol. diacylglycerol kinase (n-C18:0) (EC 2.7.1.107), encoded by EUFG_RS01280 or WP_000002907.1.
- 1,2-Diacyl-sn-glycerol (dioctadec-11-enoyl, n-C18:1) + ATP → ADP + proton + 1,2-dioctadec-11-enoyl-sn-glycerol 3-phosphate in the cytosol. diacylglycerol kinase (n-C18:1) (EC 2.7.1.107), encoded by EUFG_RS01280 or WP_000002907.1.
- (2-Aminoethyl)phosphonate + CTP + proton → CMP-2-aminoethylphosphonate + Diphosphate in the cytosol. Ethanolamine-Phosphate Cytidylyltransferase (EC 2.7.7.14), encoded by EUFG_RS20650.
- sn-Glycero-3-phosphocholine + Water → Choline + Glycerol 3-phosphate + proton in the cytosol. Glycerophosphodiester Phosphodiesterase (Glycerophosphocholine) (EC 3.1.4.2, 3.1.4.46), encoded by (WP_000779084.1 or EUFG_RS04695 or WP_000073609.1) or EUFG_RS10965.
- Choline + Nicotinamide adenine dinucleotide phosphate ⇌ betaine aldehyde + proton + Nicotinamide adenine dinucleotide phosphate - reduced in the cytosol. Choline dehydrogenase (NADP), encoded by WP_001386983.1 or EUFG_RS02130 or WP_000061766.1 or EUFG_RS15585 or EUFG_RS27895 or WP_000737352.1 or EUFG_RS16855 or EUFG_RS22065 or EUFG_RS03840 or EUFG_RS24375.
- cholesterol + Phosphatidylcholine → lysophosphatidylcholine + cholesterol ester in the cytosol. Phosphatidylcholine:Sterol O-Acyltransferase (EC 2.3.1.43), encoded by WP_000524972.1 or EUFG_RS19750 or WP_000118840.1.
- 2-Acyl-Sn-Glycero-3-Phosphocholine ⇌ lysophosphatidylcholine in the cytosol. Lysolecithin 2,3-acylmutase, encoded by WP_000071141.1 or EUFG_RS05945.
- 1,2-Dianteisoheptadecanoyl-sn-glycerol + ATP → ADP + proton + 1,2-dianteisoheptadecanoyl-sn-glycerol 3-phosphate (14-methyl-hexadecanoyl, anteiso-C17) in the cytosol. anteisoheptadecanoyl-Diacylglycerol kinase (EC 2.7.1.107), encoded by EUFG_RS01280 or WP_000002907.1.
- 1,2-Dianteisopentadecanoyl-sn-glycerol + ATP → ADP + proton + 1,2-dianteisopentadecanoyl-sn-glycerol 3-phosphate (12-methyl-tetradecanoyl, anteiso-C15) in the cytosol. anteisopentadecanoyl-Diacylglycerol kinase (EC 2.7.1.107), encoded by WP_000002907.1 or EUFG_RS01280.
- 1,2-Diisoheptadecanoyl-sn-glycerol + ATP → ADP + proton + 1,2-diisoheptadecanoyl-sn-glycerol 3-phosphate (15-methyl-hexadecanoyl, iso-C17) in the cytosol. isoheptadecanoyl-Diacylglycerol kinase (EC 2.7.1.107), encoded by WP_000002907.1 or EUFG_RS01280.
- 1,2-Diisohexadecanoyl-sn-glycerol + ATP → ADP + proton + 1,2-diisohexadecanoyl-sn-glycerol 3-phosphate (14-methyl-pentadecanoyl, iso-C16) in the cytosol. isohexadecanoyl-Diacylglycerol kinase (EC 2.7.1.107), encoded by WP_000002907.1 or EUFG_RS01280.
- 1,2-Diisopentadecanoyl-sn-glycerol + ATP → ADP + proton + 1,2-diisopentadecanoyl-sn-glycerol 3-phosphate (13-methyl-tetradecanoyl, iso-C15) in the cytosol. isopentadecanoyl-Diacylglycerol kinase (EC 2.7.1.107), encoded by WP_000002907.1 or EUFG_RS01280.
- 1,2-Diisotetradecanoyl-sn-glycerol + ATP → ADP + proton + 1,2-diisotetradecanoyl-sn-glycerol 3-phosphate (12-methyl-tridecanoyl, iso-C14) in the cytosol. isotetradecanoyl-Diacylglycerol kinase (EC 2.7.1.107), encoded by EUFG_RS01280 or WP_000002907.1.
- 1-Acyl-sn-glycero-3-phosphoethanolamine (n-C12:0) + Water → laurate + sn-Glycero-3-phosphoethanolamine + proton in the cytosol. Lysophospholipase L1 (2-acylglycerophosphoethanolamine, n-C12:0) (EC 3.1.1.5), encoded by EUFG_RS02370 or WP_000487654.1.
- sn-Glycero-3-phosphoethanolamine + Water → Ethanolamine + Glycerol 3-phosphate + proton in the cytosol. Glycerophosphodiester phosphodiesterase (Glycerophosphoethanolamine) (EC 3.1.4.46), encoded by (WP_000779084.1 or EUFG_RS04695 or WP_000073609.1) or EUFG_RS10965.
- 1-Acyl-sn-glycero-3-phosphoethanolamine (n-C14:0) + Water → sn-Glycero-3-phosphoethanolamine + proton + tetradecanoate (n-C14:0) in the cytosol. Lysophospholipase L1 (2-acylglycerophosphoethanolamine, n-C14:0) (EC 3.1.1.5), encoded by WP_000487654.1 or EUFG_RS02370.
- 1-Acyl-sn-glycero-3-phosphoethanolamine (n-C14:1) + Water → sn-Glycero-3-phosphoethanolamine + proton + tetradecenoate (n-C14:1) in the cytosol. Lysophospholipase L1 (2-acylglycerophosphoethanolamine, n-C14:1) (EC 3.1.1.5), encoded by WP_000487654.1 or EUFG_RS02370.
- 1-Acyl-sn-glycero-3-phosphoethanolamine (n-C16:0) + Water → sn-Glycero-3-phosphoethanolamine + proton + Hexadecanoate (n-C16:0) in the cytosol. Lysophospholipase L1 (2-acylglycerophosphoethanolamine, n-C16:0) (EC 3.1.1.5), encoded by EUFG_RS02370 or WP_000487654.1.
- 1-Acyl-sn-glycero-3-phosphoethanolamine (n-C16:1) + Water → sn-Glycero-3-phosphoethanolamine + proton + Hexadecenoate (n-C16:1) in the cytosol. Lysophospholipase L1 (2-acylglycerophosphoethanolamine, n-C16:1) (EC 3.1.1.5), encoded by WP_000487654.1 or EUFG_RS02370.
- 1-Acyl-sn-glycero-3-phosphoethanolamine (n-C18:0) + Water → sn-Glycero-3-phosphoethanolamine + proton + octadecanoate (n-C18:0) in the cytosol. Lysophospholipase L1 (2-acylglycerophosphoethanolamine, n-C18:0) (EC 3.1.1.5), encoded by WP_000487654.1 or EUFG_RS02370.
- 1-Acyl-sn-glycero-3-phosphoethanolamine (n-C18:1) + Water → sn-Glycero-3-phosphoethanolamine + proton + octadecenoate (n-C18:1) in the cytosol. Lysophospholipase L1 (2-acylglycerophosphoethanolamine, n-C18:1) (EC 3.1.1.5), encoded by WP_000487654.1 or EUFG_RS02370.
- 1-Acyl-sn-glycero-3-phosphoglycerol (n-C12:0) + Water → laurate + Glycerophosphoglycerol + proton in the cytosol. Lysophospholipase L1 (2-acylglycerophosphoglycerol, n-C12:0) (EC 3.1.1.5), encoded by WP_000487654.1 or EUFG_RS02370.
- Glycerophosphoglycerol + Water → Glycerol 3-phosphate + Glycerol + proton in the cytosol. Glycerophosphodiester phosphodiesterase (Glycerophosphoglycerol) (EC 3.1.4.46), encoded by (EUFG_RS04695 or WP_000073609.1 or WP_000779084.1) or EUFG_RS10965.
- 1-Acyl-sn-glycero-3-phosphoglycerol (n-C14:0) + Water → Glycerophosphoglycerol + proton + tetradecanoate (n-C14:0) in the cytosol. Lysophospholipase L1 (2-acylglycerophosphoglycerol, n-C14:0) (EC 3.1.1.5), encoded by EUFG_RS02370 or WP_000487654.1.
- 1-Acyl-sn-glycero-3-phosphoglycerol (n-C14:1) + Water → Glycerophosphoglycerol + proton + tetradecenoate (n-C14:1) in the cytosol. Lysophospholipase L1 (2-acylglycerophosphoglycerol, n-C14:1) (EC 3.1.1.5), encoded by WP_000487654.1 or EUFG_RS02370.
- 1-Acyl-sn-glycero-3-phosphoglycerol (n-C16:0) + Water → Glycerophosphoglycerol + proton + Hexadecanoate (n-C16:0) in the cytosol. Lysophospholipase L1 (2-acylglycerophosphoglycerol, n-C16:0) (EC 3.1.1.5), encoded by WP_000487654.1 or EUFG_RS02370.
- 1-Acyl-sn-glycero-3-phosphoglycerol (n-C16:1) + Water → Glycerophosphoglycerol + proton + Hexadecenoate (n-C16:1) in the cytosol. Lysophospholipase L1 (2-acylglycerophosphoglycerol, n-C16:1) (EC 3.1.1.5), encoded by WP_000487654.1 or EUFG_RS02370.
- 1-Acyl-sn-glycero-3-phosphoglycerol (n-C18:0) + Water → Glycerophosphoglycerol + proton + octadecanoate (n-C18:0) in the cytosol. Lysophospholipase L1 (2-acylglycerophosphoglycerol, n-C18:0) (EC 3.1.1.5), encoded by WP_000487654.1 or EUFG_RS02370.
- 1-Acyl-sn-glycero-3-phosphoglycerol (n-C18:1) + Water → Glycerophosphoglycerol + proton + octadecenoate (n-C18:1) in the cytosol. Lysophospholipase L1 (2-acylglycerophosphoglycerol, n-C18:1) (EC 3.1.1.5), encoded by WP_000487654.1 or EUFG_RS02370.
- 2-dodecanoyl-sn-glycerol 3-phosphate + Water → laurate + Glycerol 3-phosphate + 2 proton in the cytosol. Lysophospholipase L2 (2-acylglycerophosphotidate, n-C12:0) (EC 3.1.1.5), encoded by EUFG_RS02370 or WP_000487654.1.
- 2-tetradecanoyl-sn-glycerol 3-phosphate + Water → Glycerol 3-phosphate + 2 proton + tetradecanoate (n-C14:0) in the cytosol. Lysophospholipase L2 (2-acylglycerophosphotidate, n-C14:0) (EC 3.1.1.5), encoded by EUFG_RS02370 or WP_000487654.1.
- 2-tetradec-7-enoyl-sn-glycerol 3-phosphate + Water → Glycerol 3-phosphate + 2 proton + tetradecenoate (n-C14:1) in the cytosol. Lysophospholipase L2 (2-acylglycerophosphotidate, n-C14:1) (EC 3.1.1.5), encoded by WP_000487654.1 or EUFG_RS02370.
- 2-hexadecanoyl-sn-glycerol 3-phosphate + Water → Glycerol 3-phosphate + 2 proton + Hexadecanoate (n-C16:0) in the cytosol. Lysophospholipase L2 (2-acylglycerophosphotidate, n-C16:0) (EC 3.1.1.5), encoded by EUFG_RS02370 or WP_000487654.1.
- 2-hexadec-9-enoyl-sn-glycerol 3-phosphate + Water → Glycerol 3-phosphate + 2 proton + Hexadecenoate (n-C16:1) in the cytosol. Lysophospholipase L2 (2-acylglycerophosphotidate, n-C16:1) (EC 3.1.1.5), encoded by WP_000487654.1 or EUFG_RS02370.
- 2-octadecanoyl-sn-glycerol 3-phosphate + Water → Glycerol 3-phosphate + 2 proton + octadecanoate (n-C18:0) in the cytosol. Lysophospholipase L2 (2-acylglycerophosphotidate, n-C18:0) (EC 3.1.1.5), encoded by EUFG_RS02370 or WP_000487654.1.
- 2-octadec-11-enoyl-sn-glycerol 3-phosphate + Water → Glycerol 3-phosphate + 2 proton + octadecenoate (n-C18:1) in the cytosol. Lysophospholipase L2 (2-acylglycerophosphotidate, n-C18:1) (EC 3.1.1.5), encoded by EUFG_RS02370 or WP_000487654.1.
- 2-Acyl-sn-glycero-3-phosphoethanolamine (n-C12:0) + Water → laurate + sn-Glycero-3-phosphoethanolamine + proton in the cytosol. Lysophospholipase L2 (2-acylglycerophosphoethanolamine, n-C12:0) (EC 3.1.1.5), encoded by WP_000487654.1 or EUFG_RS02370.
- 2-Acyl-sn-glycero-3-phosphoethanolamine (n-C14:0) + Water → sn-Glycero-3-phosphoethanolamine + proton + tetradecanoate (n-C14:0) in the cytosol. Lysophospholipase L2 (2-acylglycerophosphoethanolamine, n-C14:0) (EC 3.1.1.5), encoded by WP_000487654.1 or EUFG_RS02370.
- 2-Acyl-sn-glycero-3-phosphoethanolamine (n-C14:1) + Water → sn-Glycero-3-phosphoethanolamine + proton + tetradecenoate (n-C14:1) in the cytosol. Lysophospholipase L2 (2-acylglycerophosphoethanolamine, n-C14:1) (EC 3.1.1.5), encoded by EUFG_RS02370 or WP_000487654.1.
- 2-Acyl-sn-glycero-3-phosphoethanolamine (n-C16:0) + Water → sn-Glycero-3-phosphoethanolamine + proton + Hexadecanoate (n-C16:0) in the cytosol. Lysophospholipase L2 (2-acylglycerophosphoethanolamine, n-C16:0) (EC 3.1.1.5), encoded by EUFG_RS02370 or WP_000487654.1.
- 2-Acyl-sn-glycero-3-phosphoethanolamine (n-C16:1) + Water → sn-Glycero-3-phosphoethanolamine + proton + Hexadecenoate (n-C16:1) in the cytosol. Lysophospholipase L2 (2-acylglycerophosphoethanolamine, n-C16:1) (EC 3.1.1.5), encoded by EUFG_RS02370 or WP_000487654.1.
- 2-Acyl-sn-glycero-3-phosphoethanolamine (n-C18:0) + Water → sn-Glycero-3-phosphoethanolamine + proton + octadecanoate (n-C18:0) in the cytosol. Lysophospholipase L2 (2-acylglycerophosphoethanolamine, n-C18:0) (EC 3.1.1.5), encoded by WP_000487654.1 or EUFG_RS02370.
- 2-Acyl-sn-glycero-3-phosphoethanolamine (n-C18:1) + Water → sn-Glycero-3-phosphoethanolamine + proton + octadecenoate (n-C18:1) in the cytosol. Lysophospholipase L2 (2-acylglycerophosphoethanolamine, n-C18:1) (EC 3.1.1.5), encoded by EUFG_RS02370 or WP_000487654.1.
- 2-Acyl-sn-glycero-3-phosphoglycerol (n-C12:0) + Water → laurate + Glycerophosphoglycerol + proton in the cytosol. Lysophospholipase L2 (2-acylglycerophosphoglycerol, n-C12:0) (EC 3.1.1.5), encoded by WP_000487654.1 or EUFG_RS02370.
- 2-Acyl-sn-glycero-3-phosphoglycerol (n-C14:0) + Water → Glycerophosphoglycerol + proton + tetradecanoate (n-C14:0) in the cytosol. Lysophospholipase L2 (2-acylglycerophosphoglycerol, n-C14:0) (EC 3.1.1.5), encoded by WP_000487654.1 or EUFG_RS02370.
- 2-Acyl-sn-glycero-3-phosphoglycerol (n-C14:1) + Water → Glycerophosphoglycerol + proton + tetradecenoate (n-C14:1) in the cytosol. Lysophospholipase L2 (2-acylglycerophosphoglycerol, n-C14:1) (EC 3.1.1.5), encoded by WP_000487654.1 or EUFG_RS02370.
- 2-Acyl-sn-glycero-3-phosphoglycerol (n-C16:0) + Water → Glycerophosphoglycerol + proton + Hexadecanoate (n-C16:0) in the cytosol. Lysophospholipase L2 (2-acylglycerophosphoglycerol, n-C16:0) (EC 3.1.1.5), encoded by WP_000487654.1 or EUFG_RS02370.
- 2-Acyl-sn-glycero-3-phosphoglycerol (n-C16:1) + Water → Glycerophosphoglycerol + proton + Hexadecenoate (n-C16:1) in the cytosol. Lysophospholipase L2 (2-acylglycerophosphoglycerol, n-C16:1) (EC 3.1.1.5), encoded by EUFG_RS02370 or WP_000487654.1.
- 2-Acyl-sn-glycero-3-phosphoglycerol (n-C18:0) + Water → Glycerophosphoglycerol + proton + octadecanoate (n-C18:0) in the cytosol. Lysophospholipase L2 (2-acylglycerophosphoglycerol, n-C18:0) (EC 3.1.1.5), encoded by EUFG_RS02370 or WP_000487654.1.
- 2-Acyl-sn-glycero-3-phosphoglycerol (n-C18:1) + Water → Glycerophosphoglycerol + proton + octadecenoate (n-C18:1) in the cytosol. Lysophospholipase L2 (2-acylglycerophosphoglycerol, n-C18:1) (EC 3.1.1.5), encoded by WP_000487654.1 or EUFG_RS02370.
- Water + Serine phosphoethanolamine ⇌ O-phosphonatoethanaminium(1-) + proton + L-serine in the cytosol. Serine-phosphoethanolamine ethanolaminephosphohydrolase, encoded by EUFG_RS06655.
- CTP + O-phosphonatoethanaminium(1-) + proton → CDP-ethanolamine(1-) + Diphosphate in the cytosol. Phosphoethanolamine Cytidyltransferase (EC 2.7.7.14), encoded by EUFG_RS20650.
- 1-alkyl 2-acylglycerol + CDP-ethanolamine(1-) + proton → 1-alkyl 2-acylglycerol 3-phosphoethanolamine + CMP + Water in the cytosol. Alkyl Acylglycerol Phosphoethanolamine Transferase, encoded by EUFG_RS23310 or WP_000964131.1.
- S-Adenosyl-L-methionine + O-phosphonatoethanaminium(1-) ⇌ N-methylethanolaminium phosphate(1-) + S-Adenosyl-L-homocysteine + proton in the cytosol. S-Adenosyl-L-Methionine:Ethanolamine-Phosphate N-Methyltransferase (EC 2.1.1.103), encoded by WP_000139040.1.
- N-methylethanolaminium phosphate(1-) + CTP + proton ⇌ CDP-N-methylethanolamine + Diphosphate in the cytosol. CTP:N-methylethanolamine-phosphate cytidylyltransferase, encoded by WP_000246138.1 or EUFG_RS08495.

Subsystem: Glycerophospholipid metabolism